Gut microbiome atlas model msp_1863: Starch and sucrose metabolism
Organism: [Escherichia coli] CIM:MAG 560 (metagenomic species pangenome msp_1863)
10 reactions.
The model file names no subsystems; reactions are grouped by the subsystem or pathway that their identifiers have in BiGG, VMH, KEGG or MetaCyc, so a group may be only a fragment of its pathway.

reaction | equation | compartment | EC | gene rule | PMID
rxn00020: beta-D-Glucoside glucohydrolase | H2O + CELB → 2 beta-D-Glucose | cytosol | 3.2.1.21 | - | -
rxn00222: 1,4-beta-D-Glucan glucohydrolase | H2O + CELB → 2 D-Glucose | cytosol | 3.2.1.74, 3.2.1.21 | - | -
rxn08126: Amylomaltase (maltotriose) | Maltose + Amylotriose ⇌ D-Glucose + Maltotetraose | cytosol | 2.4.1.25 | - | -
rxn08127: Amylomaltase (maltotetraose) | Maltose + Maltotetraose ⇌ D-Glucose + Maltopentaose | cytosol | 2.4.1.25 | - | -
rxn08128: Amylomaltase (maltopentaose) | Maltose + Maltopentaose ⇌ D-Glucose + Maltohexaose | cytosol | 2.4.1.25 | - | -
rxn06096: 1,4-alpha-D-Glucan:orthophosphate alpha-D-glucosyltransferase | Phosphate + H+ + Starch ⇌ Glucose-1-phosphate + Amylose | cytosol | 2.4.1.1 | - | -
rxn00695: ATP:alpha-D-glucose-1-phosphate adenyltransferase | ATP + Glucose-1-phosphate ⇌ PPi + ADPglucose | cytosol | 2.7.7.27 | - | -
rxn06403: D-Glucoside glucohydrolase | H2O + D-Glucoside → D-Glucose + ROH | cytosol | 3.2.1.21 | - | -
rxn06097: 1,4-alpha-D-Glucan maltohydrolase | Starch → 4 D-Glucose + Maltose | cytosol | 3.2.1.2 | - | -
rxn00022: alpha-D-Glucoside glucohydrolase | H2O + Maltose → 2 D-Glucose | cytosol | 3.2.1.20 | - | -